Pathway: Metabolic pathways - Labeo rohita (rohu) (part 11 of 13)
KEGG pathway lroh01100
Organism: Labeo rohita (rohu) (Eukaryotes > Animals > Fishes > Cypriniformes)
Derived from the reference map by orthology, which does not show that the pathway is active here.

Further reactions:
Lactosylceramide <=> Globotriaosylceramide. H2O + Globotriaosylceramide <=> D-Galactose + Lactosylceramide (R05961, EC 3.2.1.22). Catalysed by alpha-galactosidase: gla.
Globotriaosylceramide <=> Globoside. H2O + Globoside <=> N-Acetyl-D-galactosamine + Globotriaosylceramide (R05963, EC 3.2.1.52). Catalysed by hexosaminidase: hexa, hexb.
Galactosylgloboside <=> Monosialylgalactosylgloboside. CMP-N-acetylneuraminate + Galactosylgloboside <=> CMP + Monosialylgalactosylgloboside (R05967, EC 2.4.3.2). Catalysed by beta-galactoside alpha-2,3-sialyltransferase (sialyltransferase 4A): 127161483; beta-galactoside alpha-2,3-sialyltransferase (sialyltransferase 4B): st3gal2.
Monosialylgalactosylgloboside <=> V3(NeuAc)2-Gb5Cer. Monosialylgalactosylgloboside + CMP-N-acetylneuraminate <=> V3(NeuAc)2-Gb5Cer + CMP (R13175, EC 2.4.3.8). Catalysed by alpha-N-acetylneuraminate alpha-2,8-sialyltransferase (sialyltransferase 8A): st8sia1.
GM3 <=> GM2. UDP-N-acetyl-D-galactosamine + GM3 <=> UDP + GM2 (R05939, EC 2.4.1.92). Catalysed by (N-Acetylneuraminyl)-galactosylglucosylceramide N-acetylgalactosaminyltransferase: b4galnt1a (127154383), b4galnt1b (127167364).
GM2 <=> GM1. UDP-D-galactose + GM2 <=> UDP + GM1 (R05941, EC 2.4.1.62). Catalysed by ganglioside galactosyltransferase: b3galt4 (127170250).
GM1 <=> GD1a. CMP-N-acetylneuraminate + GM1 <=> CMP + GD1a (R05942, EC 2.4.3.2). Catalysed by beta-galactoside alpha-2,3-sialyltransferase (sialyltransferase 4A): 127161483; beta-galactoside alpha-2,3-sialyltransferase (sialyltransferase 4B): st3gal2.
GD1a <=> GT1a. CMP-N-acetylneuraminate + GD1a <=> CMP + GT1a (R05943, EC 2.4.3.-). Catalysed by alpha-N-acetyl-neuraminate alpha-2,8-sialyltransferase (sialyltransferase 8E): st8sia5.
GM2 <=> GM1. GM1 + H2O <=> GM2 + D-Galactose (R06010, EC 3.2.1.23). Catalysed by beta-galactosidase: glb1.
GM3 <=> GM2. GM2 + H2O <=> GM3 + N-Acetyl-D-galactosamine (R06004, EC 3.2.1.52). Catalysed by hexosaminidase: hexa, hexb.
GD3 <=> GD2. UDP-N-acetyl-D-galactosamine + GD3 <=> UDP + GD2 (R05946, EC 2.4.1.92). Catalysed by (N-Acetylneuraminyl)-galactosylglucosylceramide N-acetylgalactosaminyltransferase: b4galnt1a, b4galnt1b.
GD2 <=> GD1b. UDP-D-galactose + GD2 <=> UDP + GD1b (R05948, EC 2.4.1.62). Catalysed by ganglioside galactosyltransferase: b3galt4.
GD1b <=> GT1b. CMP-N-acetylneuraminate + GD1b <=> CMP + GT1b (R05949, EC 2.4.3.2). Catalysed by beta-galactoside alpha-2,3-sialyltransferase (sialyltransferase 4A): 127161483; beta-galactoside alpha-2,3-sialyltransferase (sialyltransferase 4B): st3gal2.
GT1b <=> GQ1b. CMP-N-acetylneuraminate + GT1b <=> CMP + GQ1b (R05950, EC 2.4.99.-). Catalysed by alpha-N-acetyl-neuraminate alpha-2,8-sialyltransferase (sialyltransferase 8E): st8sia5.
GT3 <=> GT2. UDP-N-acetyl-D-galactosamine + GT3 <=> UDP + GT2 (R05952, EC 2.4.1.92). Catalysed by (N-Acetylneuraminyl)-galactosylglucosylceramide N-acetylgalactosaminyltransferase: b4galnt1a, b4galnt1b.
GT2 <=> GT1c. UDP-D-galactose + GT2 <=> UDP + GT1c (R05953, EC 2.4.1.62). Catalysed by ganglioside galactosyltransferase: b3galt4.
Choline phosphate <=> Choline. Choline phosphate + H2O <=> Choline + Orthophosphate (R06871, EC 3.1.3.75). Catalysed by phosphoethanolamine/phosphocholine phosphatase: phospho1 (127163280).
Phosphatidylethanolamine <=> Phosphatidate. Phosphatidylethanolamine + H2O <=> Ethanolamine + Phosphatidate (R02051, EC 3.1.4.4). Catalysed by phospholipase D1/2: pld1b, pld2, si:ch211-168k14.2, pld1a; phospholipase D3/4: 127180267, pld3.
Phosphatidylethanolamine <=> Phosphatidylserine. Phosphatidylethanolamine + L-Serine <=> Phosphatidylserine + Ethanolamine (R07376, EC 2.7.8.29). Catalysed by phosphatidylserine synthase 2: ptdss2 (127156397).
CDP-diacylglycerol <=> Phosphatidylglycerophosphate. CDP-diacylglycerol + sn-Glycerol 3-phosphate <=> CMP + Phosphatidylglycerophosphate (R01801, EC 2.7.8.5). Catalysed by CDP-diacylglycerol---glycerol-3-phosphate 3-phosphatidyltransferase: 127174341.
CDP-diacylglycerol + Phosphatidylglycerol <=> Cardiolipin. Phosphatidylglycerol + CDP-diacylglycerol <=> Cardiolipin + CMP (R02030, EC 2.7.8.41). Catalysed by cardiolipin synthase (CMP-forming): crls1 (127179231).
D-Glucose 6-phosphate <=> D-Glucose. ATP + D-Glucose <=> ADP + D-Glucose 6-phosphate (R00299, EC 2.7.1.1, 2.7.1.2). Catalysed by hexokinase: hk2, hkdc1, hk1; glucokinase: gck.
D-Glucose 6-phosphate <=> D-Glucose. D-Glucose 6-phosphate + H2O <=> D-Glucose + Orthophosphate (R00303, EC 3.1.3.9). Catalysed by glucose-6-phosphatase: g6pc1b, g6pc3, g6pc1a.2, g6pc1a.1.
D-Glucose 6-phosphate <=> D-Fructose 6-phosphate (R00771, EC 5.3.1.9). Catalysed by glucose-6-phosphate isomerase: gpia, gpib.
D-Glucose 6-phosphate <=> 1D-myo-Inositol 3-phosphate (R07324, EC 5.5.1.4). Catalysed by myo-inositol-1-phosphate synthase: 127152015.
D-Ornithine <=> 5-Amino-2-oxopentanoic acid. D-Ornithine + H2O + Oxygen <=> 5-Amino-2-oxopentanoic acid + Ammonia + Hydrogen peroxide (R02457, EC 1.4.3.3). Catalysed by D-amino-acid oxidase: 127165225.
Lactosylceramide <=> Glucosylceramide. Lactosylceramide + H2O <=> Glucosylceramide + D-Galactose (R03355, EC 3.2.1.23). Catalysed by beta-galactosidase: glb1.
Lactosylceramide <=> GA2. UDP-N-acetyl-D-galactosamine + Lactosylceramide <=> UDP + GA2 (R05938, EC 2.4.1.92). Catalysed by (N-Acetylneuraminyl)-galactosylglucosylceramide N-acetylgalactosaminyltransferase: b4galnt1a, b4galnt1b.
GA2 <=> Asialo-GM1. UDP-D-galactose + GA2 <=> UDP + Asialo-GM1 (R05956, EC 2.4.1.62). Catalysed by ganglioside galactosyltransferase: b3galt4.
Asialo-GM1 <=> GM1b. CMP-N-acetylneuraminate + Asialo-GM1 <=> CMP + GM1b (R05957, EC 2.4.3.2). Catalysed by beta-galactoside alpha-2,3-sialyltransferase (sialyltransferase 4A): 127161483; beta-galactoside alpha-2,3-sialyltransferase (sialyltransferase 4B): st3gal2.
GM1b <=> GD1c. CMP-N-acetylneuraminate + GM1b <=> CMP + GD1c (R05958). Catalysed by alpha-N-acetyl-neuraminate alpha-2,8-sialyltransferase (sialyltransferase 8E): st8sia5.
Lactosylceramide <=> Lactosylceramide sulfate. 3'-Phosphoadenylyl sulfate + Lactosylceramide <=> Adenosine 3',5'-bisphosphate + Lactosylceramide sulfate (R12960, EC 2.8.2.11). Catalysed by galactosylceramide sulfotransferase: 127162736, gal3st1a, gal3st1b.
Lactosylceramide sulfate <=> Gangliotriaosylceramide-II3 sulfate. UDP-N-acetyl-D-galactosamine + Lactosylceramide sulfate <=> UDP + Gangliotriaosylceramide-II3 sulfate (R12962, EC 2.4.1.92). Catalysed by (N-Acetylneuraminyl)-galactosylglucosylceramide N-acetylgalactosaminyltransferase: b4galnt1a, b4galnt1b.
Lactosylceramide sulfate <=> Gangliotriaosylceramide-II3 sulfate. Gangliotriaosylceramide-II3 sulfate + H2O <=> Lactosylceramide sulfate + N-Acetyl-D-galactosamine (R12963, EC 3.2.1.52). Catalysed by hexosaminidase: hexa, hexb.
Lactosylceramide <=> Lactosylceramide sulfate. Lactosylceramide sulfate + H2O <=> Lactosylceramide + Sulfate (R12961, EC 3.1.6.8). Catalysed by arylsulfatase A: arsa.
Glutathione <=> Cys-Gly. Glutathione + H2O <=> Cys-Gly + L-Glutamate (R00494, EC 3.4.19.13). Catalysed by gamma-glutamyltranspeptidase / glutathione hydrolase: 127155084, si:ch73-337l15.2 (127165890); gamma-glutamyltranspeptidase / glutathione hydrolase / leukotriene-C4 hydrolase: 127158163, 127158256, ggt1a (127169848), ggt5a (127170264), 127170890, ggt5b (127172132), ggt1b (127172312).
Cys-Gly <=> Glycine + L-Cysteine. Cys-Gly + H2O <=> L-Cysteine + Glycine (R00899, EC 3.4.11.1, 3.4.11.2). Catalysed by leucyl aminopeptidase: zgc:152830 (127169430); aminopeptidase N: 127157112, 127161331, 127161332, anpepa (127168866), anpepla (127168877); cytosol aminopeptidase: lap3 (127163372).
Glutathione <=> (5-L-Glutamyl)-L-amino acid. Glutathione + L-Amino acid <=> Cys-Gly + (5-L-Glutamyl)-L-amino acid (R01262, EC 2.3.2.2). Catalysed by gamma-glutamyltranspeptidase / glutathione hydrolase: 127155084, si:ch73-337l15.2; gamma-glutamyltranspeptidase / glutathione hydrolase / leukotriene-C4 hydrolase: 127158163, 127158256, ggt1a, ggt5a, 127170890, ggt5b, ggt1b.
(5-L-Glutamyl)-L-amino acid <=> 5-Oxoproline. (5-L-Glutamyl)-L-amino acid <=> 5-Oxoproline + L-Amino acid (R03749, EC 4.3.2.9). Catalysed by gamma-glutamylcyclotransferase: ggctb, ggcta.
Glutathione <=> R-S-Glutathione. RX + Glutathione <=> Halide + R-S-Glutathione (R03522, EC 2.5.1.18). Catalysed by glutathione S-transferase: gstt1b (127152143), mgst1.1 (127164416), 127164417, gstt2 (127164740), gstt1a (127169117), 127169672, 127169673, gsta.1 (127174802), mgst3b (127175058), gsto1 (127175195), 127175197, mgst2 (127176661), 127181939, 127181940, mgst3a (127182520); glutathione S-transferase kappa 1: 127178681, gstk1 (127179158); glutathione S-transferase P: gstp1.2 (127175787); glutathione transferase: lancl1 (127161872).
R-S-Glutathione <=> R-S-Cysteinylglycine. R-S-Glutathione + H2O <=> R-S-Cysteinylglycine + L-Glutamate (R03916, EC 2.3.2.2). Catalysed by gamma-glutamyltranspeptidase / glutathione hydrolase: 127155084, si:ch73-337l15.2; gamma-glutamyltranspeptidase / glutathione hydrolase / leukotriene-C4 hydrolase: 127158163, 127158256, ggt1a, ggt5a, 127170890, ggt5b, ggt1b.
R-S-Cysteinylglycine <=> S-Substituted L-cysteine. R-S-Cysteinylglycine + H2O <=> S-Substituted L-cysteine + Glycine (R04951, EC 3.4.11.1, 3.4.11.2). Catalysed by leucyl aminopeptidase: zgc:152830; aminopeptidase N: 127157112, 127161331, 127161332, anpepa, anpepla; cytosol aminopeptidase: lap3.
S-Substituted L-cysteine <=> S-Substituted N-acetyl-L-cysteine. Acetyl-CoA + S-Substituted L-cysteine <=> CoA + S-Substituted N-acetyl-L-cysteine (R04950, EC 2.3.1.80). Catalysed by N-acetyltransferase 8: 127166426.
Glutathione disulfide <=> Glutathione. 2 Glutathione + NADP+ <=> Glutathione disulfide + NADPH + H+ (R00115, EC 1.8.1.7). Catalysed by glutathione reductase (NADPH): gsr (127176458).
Glutathione <=> 5-Oxoproline + Cys-Gly. Glutathione <=> Cys-Gly + 5-Oxoproline (R11861, EC 4.3.2.7). Catalysed by glutathione-specific gamma-glutamylcyclotransferase: chac2 (127174076), chac1 (127182718).
Glutathione disulfide <=> Glutathione. Hydrogen peroxide + 2 Glutathione <=> Glutathione disulfide + 2 H2O (R00274, EC 1.11.1.9). Catalysed by glutathione peroxidase: gpx7 (127155055), gpx9 (127157488), gpx1b (127167255), gpx8 (127169193), gpx1a (127172991), gpx3 (127175776), gpx2 (127179890).
Glutathione disulfide <=> Glutathione. Insulin + 2 Glutathione <=> Reduced insulin + Glutathione disulfide (R02824, EC 1.8.4.2). Catalysed by protein-disulfide reductase (glutathione): txndc12 (127154842).
Glutathione disulfide <=> Glutathione. Lipid hydroperoxide + 2 Glutathione <=> Lipid + Glutathione disulfide + 2 H2O (R03167, EC 1.11.1.12). Catalysed by phospholipid-hydroperoxide glutathione peroxidase: gpx4a (127154036), gpx4b (127178548).
Glutathione disulfide <=> Glutathione. Protein dithiol + Glutathione disulfide <=> Protein disulfide + 2 Glutathione (R03915, EC 1.8.4.2). Catalysed by protein-disulfide reductase (glutathione): txndc12.
Glutathione disulfide <=> Glutathione. 2 Glutathione + ROOH <=> Glutathione disulfide + H2O + ROH (R12578, EC 1.11.1.27). Catalysed by peroxiredoxin 6: 127173775, prdx6.
Lc4Cer <=> 3'-isoLM1. CMP-N-acetylneuraminate + Lc4Cer <=> CMP + 3'-isoLM1 (R06153, EC 2.4.3.6). Catalysed by N-acetyllactosaminide alpha-2,3-sialyltransferase (sialyltransferase 6): st3gal3b (127153309), st3gal3a (127166256); beta-galactoside alpha-2,3-sialyltransferase (sialyltransferase 4C): st3gal4 (127180595).
Paragloboside <=> nLc5Cer. UDP-N-acetyl-D-glucosamine + Paragloboside <=> UDP + nLc5Cer (R05975, EC 2.4.1.149). Catalysed by N-acetyllactosaminide beta-1,3-N-acetylglucosaminyltransferase: si:dkey-175m17.6 (127153072), b3gnt2a (127167301), si:dkey-160o24.3 (127176319), b3gnt2b (127179849).
nLc5Cer <=> nLc6Cer. UDP-D-galactose + nLc5Cer <=> UDP + nLc6Cer (R06033, EC 2.4.1.-). Catalysed by beta-1,4-galactosyltransferase 1: b4galt1l, b4galt1; beta-1,4-galactosyltransferase 3: b4galt3, si:dkey-199f5.8; beta-1,4-galactosyltransferase 4: b4galt4.
IV2Fuc-nLc4Cer <=> III3,IV2Fuc-nLc4Cer. GDP-L-fucose + IV2Fuc-nLc4Cer <=> GDP + III3,IV2Fuc-nLc4Cer (R06095, EC 2.4.1.152, 2.4.1.-). Catalysed by 4-galactosyl-N-acetylglucosaminide 3-alpha-L-fucosyltransferase: fut9a (127180032); galactoside alpha-1,3-fucosyltransferase 4: 127177519.
Paragloboside <=> III3Fuc-nLc4Cer. GDP-L-fucose + Paragloboside <=> GDP + III3Fuc-nLc4Cer (R06025, EC 2.4.1.152, 2.4.1.-). Catalysed by 4-galactosyl-N-acetylglucosaminide 3-alpha-L-fucosyltransferase: fut9a; galactoside alpha-1,3-fucosyltransferase 4: 127177519.
L-Fucose <=> L-Fucono-1,5-lactone. L-Fucose + NAD+ <=> L-Fucono-1,5-lactone + NADH + H+ (R08926, EC 1.1.1.122). Catalysed by D-threo-aldose 1-dehydrogenase: hsd17b14.
Dolichyl diphosphate <=> Dolichyl phosphate. Dolichyl diphosphate + H2O <=> Dolichyl phosphate + Orthophosphate (R01004, EC 3.6.1.43). Catalysed by dolichyldiphosphatase: dolpp1 (127152979).
Peptide <=> L-Proline. Peptide + H2O <=> L-Proline + Peptide (R00135, EC 3.4.11.5). Catalysed by cytosol aminopeptidase: lap3.
Pyridoxal <=> Pyridoxal phosphate. Pyridoxal phosphate + H2O <=> Pyridoxal + Orthophosphate (R00173, EC 3.1.3.74). Catalysed by pyridoxal phosphatase: pdxp; pyridoxal phosphate phosphatase PHOSPHO2: phospho2.
P1,P3-Bis(5'-adenosyl) triphosphate <=> ADP. P1,P3-Bis(5'-adenosyl) triphosphate + H2O <=> ADP + AMP (R00187, EC 3.6.1.29). Catalysed by bis(5'-adenosyl)-triphosphatase: fhit (127173499); ectonucleotide pyrophosphatase/phosphodiesterase family member 4: enpp4 (127180077).
4-Hydroxy-2-oxoglutarate <=> Glyoxylate. 4-Hydroxy-2-oxoglutarate <=> Pyruvate + Glyoxylate (R00470, EC 4.1.3.16). Catalysed by 4-hydroxy-2-oxoglutarate aldolase: hoga1.
L-Asparagine <=> L-Aspartate. L-Asparagine + H2O <=> L-Aspartate + Ammonia (R00485, EC 3.5.1.1). Catalysed by L-asparaginase / beta-aspartyl-peptidase: si:dkey-103j14.5 (127174664), asrgl1 (127175543).
L-Asparagine <=> L-Aspartate. ATP + L-Aspartate + L-Glutamine + H2O <=> AMP + Diphosphate + L-Asparagine + L-Glutamate (R00578, EC 6.3.5.4). Catalysed by asparagine synthase (glutamine-hydrolysing): 127179574, 127181609, 127182098.
ITP <=> IDP. ITP + H2O <=> IDP + Orthophosphate (R00719, EC 3.6.1.5). Catalysed by apyrase: 127163735, entpd8, entpd1, entpd3.
IDP <=> IMP. IDP + H2O <=> IMP + Orthophosphate (R00961, EC 3.6.1.5, 3.6.1.6, 3.6.1.64). Catalysed by apyrase: 127163735, entpd8, entpd1, entpd3; ectonucleoside triphosphate diphosphohydrolase 5/6: entpd5a, entpd6; soluble calcium-activated nucleotidase 1: cant1a, cant1b; ectonucleoside triphosphate diphosphohydrolase 4: entpd4; U8 snoRNA-decapping enzyme: zgc:103759 (127154263).
ITP <=> IMP. ITP + H2O <=> IMP + Diphosphate (R00720, EC 3.6.1.66). Catalysed by XTP/dITP diphosphohydrolase: itpa.
ITP <=> IDP. ATP + IDP <=> ADP + ITP (R00722, EC 2.7.4.6). Catalysed by nucleoside-diphosphate kinase: 127161516, nme4, nme3, nme7, nme2a, nme6; adenylate/nucleoside-diphosphate kinase: ak9.
Ethanol <=> Acetaldehyde. Ethanol + NADP+ <=> Acetaldehyde + NADPH + H+ (R00746, EC 1.1.1.2). Catalysed by alcohol dehydrogenase (NADP+): akr1a1a, akr1a1b.
Ethanol <=> Acetaldehyde. Ethanol + NAD+ <=> Acetaldehyde + NADH + H+ (R00754, EC 1.1.1.1). Catalysed by S-(hydroxymethyl)glutathione dehydrogenase / alcohol dehydrogenase: 127174952, adh5, 127176208, 127176209.
D-Sorbitol <=> D-Fructose. D-Sorbitol + NAD+ <=> D-Fructose + NADH + H+ (R00875, EC 1.1.1.14). Catalysed by L-iditol 2-dehydrogenase: sord.
P1,P4-Bis(5'-uridyl) tetraphosphate <=> UTP. P1,P4-Bis(5'-uridyl) tetraphosphate + H2O <=> UTP + UMP (R00969, EC 3.6.1.17). Catalysed by bis(5'-nucleosidyl)-tetraphosphatase: nudt2.
Dolichyl phosphate D-mannose <=> GDP-mannose + Dolichyl phosphate. GDP-mannose + Dolichyl phosphate <=> GDP + Dolichyl phosphate D-mannose (R01009, EC 2.4.1.83). Catalysed by dolichol-phosphate mannosyltransferase: dpm1 (127155279); dolichol phosphate-mannose biosynthesis regulatory protein: dpm2; dolichol-phosphate mannosyltransferase subunit 3: dpm3 (127181926).
D-Ribose <=> D-Ribose 5-phosphate. ATP + D-Ribose <=> ADP + D-Ribose 5-phosphate (R01051, EC 2.7.1.15). Catalysed by ribokinase: rbks (127179536).
ADP-ribose <=> D-Ribose 5-phosphate. ADP-ribose + H2O <=> AMP + D-Ribose 5-phosphate (R01054, EC 3.6.1.13, 3.6.1.53). Catalysed by manganese-dependent ADP-ribose/CDP-alcohol diphosphatase: adprm (127173755); ADP-ribose diphosphatase / 8-oxo-dGDP phosphatase / ADP-D-ribose pyrophosphorylase: nudt5 (127164562); ADP-ribose diphosphatase: nudt9 (127162678).
Histamine <=> L-Histidine. L-Histidine <=> Histamine + CO2 (R01167, EC 4.1.1.22). Catalysed by histidine decarboxylase: hdc (127157458).
P1,P4-Bis(5'-guanosyl) tetraphosphate <=> GTP. P1,P4-Bis(5'-guanosyl) tetraphosphate + H2O <=> GTP + GMP (R01232, EC 3.6.1.17). Catalysed by bis(5'-nucleosidyl)-tetraphosphatase: nudt2.
2-Oxosuccinamate <=> Oxaloacetate. 2-Oxosuccinamate + H2O <=> Oxaloacetate + Ammonia (R00348, EC 3.5.1.3). Catalysed by omega-amidase: nit2.
Acyl-[acyl-carrier protein] <=> trans-2,3-Dehydroacyl-[acyl-carrier protein]. Acyl-[acyl-carrier protein] + NADP+ <=> trans-2,3-Dehydroacyl-[acyl-carrier protein] + NADPH + H+ (R01404, EC 1.3.1.-). Catalysed by fatty acid synthase, animal type: fasn; mitochondrial enoyl-[acyl-carrier protein] reductase / trans-2-enoyl-CoA reductase: mecr, 127182907.
D-Xylose <=> D-Xylonolactone. D-Xylose + NADP+ <=> D-Xylonolactone + NADPH + H+ (R01430, EC 1.1.1.179). Catalysed by dihydrodiol dehydrogenase / D-xylose 1-dehydrogenase (NADP): 127180489.
D-Xylose <=> Xylitol. Xylitol + NADP+ <=> D-Xylose + NADPH + H+ (R01431, EC 1.1.1.21). Catalysed by aldehyde reductase: akr1b1.2.
Cob(I)alamin <=> Cobamide coenzyme. ATP + Cob(I)alamin <=> Triphosphate + Cobamide coenzyme (R01492, EC 2.5.1.17). Catalysed by cob(I)alamin adenosyltransferase: mmab.
Deoxycytidine <=> dCMP. dCMP + H2O <=> Deoxycytidine + Orthophosphate (R01664, EC 3.1.3.5, 3.1.3.89). Catalysed by 5'-nucleotidase: nt5c1bb, 127156985, nt5c2b, nt5c2l1, 127173966, 127175092, 127175094, nt5c2a, nt5c1ab, nt5c1aa; 5'-deoxynucleotidase: hddc2; 5'-nucleotidase: nt5e.
Deoxycytidine <=> dCMP. ATP + Deoxycytidine <=> ADP + dCMP (R01666, EC 2.7.1.74). Catalysed by deoxycitidine/deoxyadenosine/deoxyguanosine kinase: zgc:110540, dck.
Butanoic acid <=> Butanoyl-CoA. ATP + Butanoic acid + CoA <=> AMP + Diphosphate + Butanoyl-CoA (R01176, EC 6.2.1.2). Catalysed by medium-chain acyl-CoA synthetase: acsm3 (127177141).
Pyridoxal <=> 4-Pyridoxate. Pyridoxal + Oxygen + H2O <=> 4-Pyridoxate + Hydrogen peroxide (R01709, EC 1.2.3.1). Catalysed by aldehyde oxidase: 127153718, aox5.
Pyridoxal <=> Pyridoxamine. Pyridoxamine + H2O + Oxygen <=> Pyridoxal + Ammonia + Hydrogen peroxide (R01710, EC 1.4.3.5). Catalysed by pyridoxamine 5'-phosphate oxidase: pnpo.
Pyridoxal <=> Pyridoxine. Pyridoxine + Oxygen <=> Pyridoxal + Hydrogen peroxide (R01711, EC 1.4.3.5). Catalysed by pyridoxamine 5'-phosphate oxidase: pnpo.
(R)-S-Lactoylglutathione <=> (R)-Lactate. (R)-S-Lactoylglutathione + H2O <=> Glutathione + (R)-Lactate (R01736, EC 3.1.2.6). Catalysed by hydroxyacylglutathione hydrolase: hagh (127163327).
D-Sorbitol <=> alpha-D-Glucose. D-Sorbitol + NADP+ <=> alpha-D-Glucose + NADPH + H+ (R01787, EC 1.1.1.21). Catalysed by aldehyde reductase: akr1b1.2.
Sedoheptulose <=> Sedoheptulose 7-phosphate. ATP + Sedoheptulose <=> ADP + Sedoheptulose 7-phosphate (R01844, EC 2.7.1.14). Catalysed by sedoheptulokinase: shpk (127164774).
D-Glucosamine <=> D-Glucosamine 6-phosphate. ATP + D-Glucosamine <=> ADP + D-Glucosamine 6-phosphate (R01961, EC 2.7.1.1). Catalysed by hexokinase: hk2, hkdc1, hk1.
Histamine <=> Imidazole-4-acetaldehyde. Histamine + Oxygen + H2O <=> Imidazole-4-acetaldehyde + Ammonia + Hydrogen peroxide (R02150, EC 1.4.3.22). Catalysed by diamine oxidase: aoc1.
Imidazole-4-acetaldehyde <=> Imidazole-4-acetate. Imidazole-4-acetaldehyde + NAD+ + H2O <=> Imidazole-4-acetate + NADH + H+ (R04065, EC 1.2.1.3). Catalysed by aldehyde dehydrogenase (NAD+): aldh3a2b, aldh16a1, 127165093, aldh3a2a, aldh3a1; aldehyde dehydrogenase family 9 member A1: aldh9a1a.1, aldh9a1b; aldehyde dehydrogenase family 7 member A1: aldh7a1.
Histamine <=> N-Methylhistamine. S-Adenosyl-L-methionine + Histamine <=> S-Adenosyl-L-homocysteine + N-Methylhistamine (R02155, EC 2.1.1.8). Catalysed by histamine N-methyltransferase: hnmt (127170632).
N-Methylhistamine <=> Methylimidazole acetaldehyde. N-Methylhistamine + H2O + Oxygen <=> Methylimidazole acetaldehyde + Ammonia + Hydrogen peroxide (R04674, EC 1.4.3.22, 1.4.3.4). Catalysed by monoamine oxidase: maoa, si:ch211-127i16.2; diamine oxidase: aoc1.
Methylimidazole acetaldehyde <=> Methylimidazoleacetic acid. Methylimidazole acetaldehyde + NAD+ + H2O <=> Methylimidazoleacetic acid + NADH + H+ (R04996, EC 1.2.1.5). Catalysed by aldehyde dehydrogenase (NAD(P)+): aldh3b1.
5alpha-Pregnane-3,20-dione <=> Progesterone. 5alpha-Pregnane-3,20-dione + NADP+ <=> Progesterone + NADPH + H+ (R02208, EC 1.3.1.22). Catalysed by 3-oxo-5-alpha-steroid 4-dehydrogenase 1: srd5a1; 3-oxo-5-alpha-steroid 4-dehydrogenase 2: srd5a2a, srd5a2b; 3-oxo-5-alpha-steroid 4-dehydrogenase 3 / polyprenol reductase: srd5a3.
Prostaglandin H2 <=> Prostaglandin G2. Prostaglandin H2 + Acceptor + H2O <=> Prostaglandin G2 + Reduced acceptor (R00073, EC 1.14.99.1). Catalysed by prostaglandin-endoperoxide synthase 1: ptgs1 (127165974); prostaglandin-endoperoxide synthase 2: ptgs2a (127180465), ptgs2b (127182997).
Prostaglandin G2 <=> Arachidonate. Arachidonate + 2 Oxygen <=> Prostaglandin G2 (R01590, EC 1.14.99.1). Catalysed by prostaglandin-endoperoxide synthase 1: ptgs1; prostaglandin-endoperoxide synthase 2: ptgs2a, ptgs2b.
Arachidonate <=> Phosphatidylcholine. Phosphatidylcholine + H2O <=> 1-Acyl-sn-glycero-3-phosphocholine + Arachidonate (R01317, EC 3.1.1.4). Catalysed by secretory phospholipase A2: pla2g10, 127169286, 127169287, pla2g12a, 127169701, pla2g3, pla2g12b, proca1; phospholipase B1, membrane-associated: plb1, si:dkey-177p2.18; cytosolic phospholipase A2: 127157537, 127158235, 127158265, 127158631, 127158929, 127158936, 127158970, 127158974, 127160695, 127161098, 127165244, 127165245, 127165246, 127179630, pla2g4aa, pla2g4ab; calcium-independent phospholipase A2: pla2g6; HRAS-like suppressor 3: 127176146.
Arachidonate <=> 12(S)-HPETE. Arachidonate + Oxygen <=> 12(S)-HPETE (R01596, EC 1.13.11.31). Catalysed by arachidonate 12-lipoxygenase: alox12 (127167780).
12(S)-HPETE <=> Hepoxilin A3 (R07039, EC 5.4.4.7). Catalysed by hydroperoxy icosatetraenoate dehydratase/isomerase: si:dkey-17e16.9 (127152701).
12(S)-HPETE <=> Hepoxilin B3 (R07040, EC 5.4.4.7). Catalysed by hydroperoxy icosatetraenoate dehydratase/isomerase: si:dkey-17e16.9.
Arachidonate <=> 14,15-EET. Arachidonate + Oxygen + NADPH + H+ <=> 14,15-EET + NADP+ + H2O (R07048, EC 1.14.14.1). Catalysed by cytochrome P450 family 2 subfamily J: 127182754.
14,15-EET <=> 14,15-DHET. 14,15-EET + H2O <=> 14,15-DHET (R07108, EC 3.3.2.10). Catalysed by soluble epoxide hydrolase / lipid-phosphate phosphatase: ephx2.
Arachidonate <=> 11,12-EET. Arachidonate + Oxygen + NADPH + H+ <=> 11,12-EET + NADP+ + H2O (R07050, EC 1.14.14.1). Catalysed by cytochrome P450 family 2 subfamily J: 127182754.
11,12-EET <=> 11,12-DHET. 11,12-EET + H2O <=> 11,12-DHET (R07109, EC 3.3.2.10). Catalysed by soluble epoxide hydrolase / lipid-phosphate phosphatase: ephx2.
Arachidonate <=> 8,9-EET. Arachidonate + Oxygen + NADPH + H+ <=> 8,9-EET + NADP+ + H2O (R07051, EC 1.14.14.1). Catalysed by cytochrome P450 family 2 subfamily J: 127182754.
8,9-EET <=> 8,9-DHET. 8,9-EET + H2O <=> 8,9-DHET (R07110, EC 3.3.2.10). Catalysed by soluble epoxide hydrolase / lipid-phosphate phosphatase: ephx2.
Arachidonate <=> 5,6-EET. Arachidonate + Oxygen + NADPH + H+ <=> 5,6-EET + NADP+ + H2O (R07052, EC 1.14.14.1). Catalysed by cytochrome P450 family 2 subfamily J: 127182754.
5,6-EET <=> 5,6-DHET. 5,6-EET + H2O <=> 5,6-DHET (R07111, EC 3.3.2.10). Catalysed by soluble epoxide hydrolase / lipid-phosphate phosphatase: ephx2.
Prostaglandin H2 <=> Prostaglandin I2 (R02267, EC 5.3.99.4). Catalysed by prostacyclin synthase: ptgis (127166405).
Prostaglandin D2 <=> Prostaglandin H2. Prostaglandin H2 <=> Prostaglandin D2 (R02266, EC 5.3.99.2). Catalysed by prostaglandin-H2 D-isomerase: 127155595, zgc:153704 (127166179), 127179580.
Thromboxane A2 <=> Prostaglandin H2. Prostaglandin H2 <=> Thromboxane A2 (R02268, EC 5.3.99.5). Catalysed by thromboxane-A synthase: tbxas1 (127180518).
Nicotinamide-beta-riboside <=> Nicotinamide. Nicotinamide-beta-riboside + Orthophosphate <=> Nicotinamide + alpha-D-Ribose 1-phosphate (R02294, EC 2.4.2.1). Catalysed by purine-nucleoside phosphorylase: pnp5a, pnp4a, pnp5b, pnp4b, pnp6.
Nicotinamide-beta-riboside <=> Nicotinamide D-ribonucleotide. Nicotinamide D-ribonucleotide + H2O <=> Nicotinamide-beta-riboside + Orthophosphate (R02323, EC 3.1.3.5). Catalysed by 5'-nucleotidase: nt5c1bb, 127156985, nt5c2b, nt5c2l1, 127173966, 127175092, 127175094, nt5c2a, nt5c1ab, nt5c1aa; 5'-nucleotidase: nt5e.
Nicotinamide D-ribonucleotide <=> NAD+. NAD+ + H2O <=> AMP + Nicotinamide D-ribonucleotide (R00103, EC 3.6.1.22, 3.6.1.9). Catalysed by ectonucleotide pyrophosphatase/phosphodiesterase family member 1/3: 127181568, enpp1; NAD+ diphosphatase: nudt12, nudt13.
Nicotinamide D-ribonucleotide <=> NAD+. ATP + Nicotinamide D-ribonucleotide <=> Diphosphate + NAD+ (R00137, EC 2.7.7.1, 2.7.7.18). Catalysed by nicotinamide mononucleotide adenylyltransferase: nmnat1, nmnat2, nmnat3.
Nicotinamide D-ribonucleotide <=> Nicotinamide. Nicotinamide D-ribonucleotide + Diphosphate <=> Nicotinamide + 5-Phospho-alpha-D-ribose 1-diphosphate (R01271, EC 2.4.2.12). Catalysed by nicotinamide phosphoribosyltransferase: nampt1 (127164051), nampt2 (127173147).
Nicotinamide-beta-riboside <=> Nicotinamide D-ribonucleotide. ATP + Nicotinamide-beta-riboside <=> ADP + Nicotinamide D-ribonucleotide (R02324, EC 2.7.1.22). Catalysed by nicotinamide/nicotinate riboside kinase: mibp, mibp2, nmrk1, nmrk2.
Bilirubin <=> Bilirubin beta-diglucuronide. 2 UDP-glucuronate + Bilirubin <=> 2 UDP + Bilirubin beta-diglucuronide (R02389, EC 2.4.1.17). Catalysed by glucuronosyltransferase: 127155917, 127156697, 127156698, ugt5a1, ugt5a5, 127156701, 127165527, 127165961, 127165963, 127165964, 127165969, 127166211, 127167530, ugt5g1, ugt5e1, 127170631, ugt5d1, ugt5g2, 127173132, ugt5f1.
Bilirubin <=> Biliverdin. Bilirubin + NAD+ <=> Biliverdin + NADH + H+ (R02391, EC 1.3.1.24). Catalysed by biliverdin reductase: blvra (127154922); biliverdin reductase / flavin reductase: blvrb (127180549).
Bilirubin <=> Biliverdin. Bilirubin + NADP+ <=> Biliverdin + NADPH + H+ (R02393, EC 1.3.1.24). Catalysed by biliverdin reductase: blvra; biliverdin reductase / flavin reductase: blvrb.
Cysteamine <=> Hypotaurine. Cysteamine + Oxygen <=> Hypotaurine (R02467, EC 1.13.11.19). Catalysed by cysteamine dioxygenase: adoa (127173709), adob (127180241).
Deoxycytidine <=> Deoxyuridine. Deoxycytidine + H2O <=> Deoxyuridine + Ammonia (R02485, EC 3.5.4.5). Catalysed by cytidine deaminase: cdaa, zgc:103586, cdab.
Deoxyuridine <=> dUMP. ATP + Deoxyuridine <=> ADP + dUMP (R02099, EC 2.7.1.21). Catalysed by thymidine kinase: tk2, tk1.
Deoxyuridine <=> dUMP. dUMP + H2O <=> Deoxyuridine + Orthophosphate (R02102, EC 3.1.3.5, 3.1.3.89). Catalysed by 5'-nucleotidase: nt5c1bb, 127156985, nt5c2b, nt5c2l1, 127173966, 127175092, 127175094, nt5c2a, nt5c1ab, nt5c1aa; 5'-deoxynucleotidase: hddc2; 5'-nucleotidase: nt5e.
Deoxyuridine <=> Uracil. Deoxyuridine + Orthophosphate <=> Uracil + 2-Deoxy-D-ribose 1-phosphate (R02484, EC 2.4.2.3, 2.4.2.4, 2.4.2.1). Catalysed by uridine phosphorylase: upp2, upp1; thymidine phosphorylase: tymp; purine-nucleoside phosphorylase: pnp5a, pnp4a, pnp5b, pnp4b, pnp6.
(R)-Lactaldehyde <=> Methylglyoxal. (R)-Lactaldehyde + NAD+ <=> Methylglyoxal + NADH + H+ (R02527, EC 1.1.1.79). Catalysed by glyoxylate/hydroxypyruvate reductase: grhprb, grhpra.
(R)-S-Lactoylglutathione <=> Methylglyoxal. (R)-S-Lactoylglutathione <=> Glutathione + Methylglyoxal (R02530, EC 4.4.1.5). Catalysed by lactoylglutathione lyase: glo1 (127175055).
Prostaglandin F2alpha <=> Prostaglandin E2. Prostaglandin F2alpha + NADP+ <=> Prostaglandin E2 + NADPH + H+ (R02581, EC 1.1.1.184, 1.1.1.189). Catalysed by carbonyl reductase 1: cbr1l, cbr1.
Prostaglandin E2 <=> Prostaglandin H2. Prostaglandin H2 <=> Prostaglandin E2 (R02265, EC 5.3.99.3). Catalysed by microsomal prostaglandin-E synthase 2: ptgesl (127169509); microsomal prostaglandin-E synthase 1: ptges (127166143); cytosolic prostaglandin-E synthase: ptges3b (127154607), ptges3a (127155132).
N-Trimethyl-2-aminoethylphosphonate <=> CMP-N-trimethyl-2-aminoethylphosphonate. CTP + N-Trimethyl-2-aminoethylphosphonate <=> Diphosphate + CMP-N-trimethyl-2-aminoethylphosphonate (R02590, EC 2.7.7.15). Catalysed by choline-phosphate cytidylyltransferase: pcyt1bb, pcyt1aa, pcyt1ba, pcyt1ab.
CMP-N-trimethyl-2-aminoethylphosphonate <=> Diacylglyceryl-N-trimethyl-2-aminoethylphosphonate. CMP-N-trimethyl-2-aminoethylphosphonate + 1,2-Diacyl-sn-glycerol <=> CMP + Diacylglyceryl-N-trimethyl-2-aminoethylphosphonate (R04922, EC 2.7.8.2). Catalysed by diacylglycerol cholinephosphotransferase: chpt1; choline/ethanolamine phosphotransferase: cept1b, cept1a.
